# Microbial metabolism in diverse environments - Streptococcus mutans LJ23 (serotype k)
KEGG pathway smj01120
Organism: Streptococcus mutans LJ23 (serotype k) (Prokaryotes > Bacteria > Bacilli > Streptococcus)
Projected from a reference pathway through KEGG orthologs, so not all of it need apply to this organism.
Class: Pathway map

Ascorbate degradation, ascorbate => D-xylulose-5P (module M00550, complete in this genome)
(1) Ascorbate <=> L-Ascorbate 6-phosphate. Protein N(pi)-phospho-L-histidine + Ascorbate <=> Protein histidine + L-Ascorbate 6-phosphate (R07671, EC 2.7.1.194). Catalysed by ascorbate PTS system EIIA or EIIAB component: ptxA (SMULJ23_1699); ascorbate PTS system EIIB component: SMULJ23_1480, ptxB (SMULJ23_1700); ascorbate PTS system EIIC component: SMULJ23_1479, sgaT (SMULJ23_1701).
(2) L-Ascorbate 6-phosphate <=> 3-Dehydro-L-gulonate 6-phosphate. L-Ascorbate 6-phosphate + H2O <=> 3-Dehydro-L-gulonate 6-phosphate (R07677, EC 3.1.1.-). Catalysed by L-ascorbate 6-phosphate lactonase: ulaG (SMULJ23_1680).
(3) 3-Dehydro-L-gulonate 6-phosphate <=> L-Xylulose 5-phosphate. 3-Dehydro-L-gulonate 6-phosphate + H+ <=> L-Xylulose 5-phosphate + CO2 (R07125, EC 4.1.1.85). Catalysed by 3-dehydro-L-gulonate-6-phosphate decarboxylase: ulaD (SMULJ23_1698).
(4) L-Xylulose 5-phosphate <=> L-Ribulose 5-phosphate. L-Ribulose 5-phosphate <=> L-Xylulose 5-phosphate (R03244, EC 5.1.3.22). Catalysed by L-ribulose-5-phosphate 3-epimerase: sgaU (SMULJ23_1697).
(5) L-Ribulose 5-phosphate <=> D-Xylulose 5-phosphate (R05850, EC 5.1.3.4). Catalysed by L-ribulose-5-phosphate 4-epimerase: araD (SMULJ23_1696).

Phosphate acetyltransferase-acetate kinase pathway, acetyl-CoA => acetate (module M00579, complete in this genome)
(1) Acetyl-CoA <=> Acetyl phosphate. Acetyl-CoA + Orthophosphate <=> CoA + Acetyl phosphate (R00230, EC 2.3.1.8). Catalysed by phosphate acetyltransferase: eutD (SMULJ23_0989).
(2) Acetyl phosphate <=> Acetate. ATP + Acetate <=> ADP + Acetyl phosphate (R00315, EC 2.7.2.1). Catalysed by acetate kinase: ackA (SMULJ23_0201).

Reductive pentose phosphate cycle (Calvin cycle) (module M00165, partly present)
(1) CO2 + D-Ribulose 1,5-bisphosphate <=> 3-Phospho-D-glycerate. Reaction R00024. No gene is listed for this step.
(2) 3-Phospho-D-glycerate <=> 3-Phospho-D-glyceroyl phosphate. ATP + 3-Phospho-D-glycerate <=> ADP + 3-Phospho-D-glyceroyl phosphate (R01512, EC 2.7.2.3). Catalysed by phosphoglycerate kinase: pgk (SMULJ23_1615).
(3) 3-Phospho-D-glyceroyl phosphate <=> D-Glyceraldehyde 3-phosphate. D-Glyceraldehyde 3-phosphate + Orthophosphate + NAD+ <=> 3-Phospho-D-glyceroyl phosphate + NADH + H+ (R01061, EC 1.2.1.12). Catalysed by glyceraldehyde 3-phosphate dehydrogenase (phosphorylating): gapC (SMULJ23_1414), gapC (SMULJ23_1616).
(4) D-Glyceraldehyde 3-phosphate <=> Glycerone phosphate (R01015, EC 5.3.1.1). Catalysed by triosephosphate isomerase (TIM): tpiA (SMULJ23_1283).
(5) D-Glyceraldehyde 3-phosphate + Glycerone phosphate <=> D-Fructose 1,6-bisphosphate. D-Fructose 1,6-bisphosphate <=> Glycerone phosphate + D-Glyceraldehyde 3-phosphate (R01068, EC 4.1.2.13). Catalysed by fructose-bisphosphate aldolase, class II: fba (SMULJ23_0080), fbaA (SMULJ23_1477).
(6) D-Fructose 1,6-bisphosphate <=> D-Fructose 6-phosphate. Reaction R00762. No gene is listed for this step.
(7) D-Fructose 6-phosphate + D-Glyceraldehyde 3-phosphate <=> D-Erythrose 4-phosphate + D-Xylulose 5-phosphate (R01067, EC 2.2.1.1). Catalysed by transketolase: tkt (SMULJ23_1679).
(8) D-Erythrose 4-phosphate + Glycerone phosphate <=> Sedoheptulose 1,7-bisphosphate. Sedoheptulose 1,7-bisphosphate <=> Glycerone phosphate + D-Erythrose 4-phosphate (R01829, EC 4.1.2.13). Catalysed by fructose-bisphosphate aldolase, class II: fba, fbaA.
(9) From the product of step 7: D-Erythrose 4-phosphate + D-Fructose 6-phosphate <=> Sedoheptulose 7-phosphate + D-Glyceraldehyde 3-phosphate. Reaction R08575. No gene is listed for this step.
(10) From the product of step 8: Sedoheptulose 1,7-bisphosphate <=> Sedoheptulose 7-phosphate. Reaction R01845. No gene is listed for this step.
(11) Sedoheptulose 7-phosphate + D-Glyceraldehyde 3-phosphate <=> D-Ribose 5-phosphate + D-Xylulose 5-phosphate (R01641, EC 2.2.1.1). Catalysed by transketolase: tkt.
(12) D-Ribose 5-phosphate <=> D-Ribulose 5-phosphate (R01056, EC 5.3.1.6). Catalysed by ribose 5-phosphate isomerase A: rpiA (SMULJ23_0819).
(13) From the product of step 11: D-Xylulose 5-phosphate <=> D-Ribulose 5-phosphate. D-Ribulose 5-phosphate <=> D-Xylulose 5-phosphate (R01529, EC 5.1.3.1). Catalysed by ribulose-phosphate 3-epimerase: rpe (SMULJ23_1624).
(14) D-Ribulose 5-phosphate <=> D-Ribulose 1,5-bisphosphate. Reaction R01523. No gene is listed for this step.

Pentose phosphate pathway (Pentose phosphate cycle) (module M00004, partly present)
(1) beta-D-Glucose 6-phosphate <=> D-Glucono-1,5-lactone 6-phosphate. Reaction R02736 or R10907. No gene is listed for this step.
(2) D-Glucono-1,5-lactone 6-phosphate <=> 6-Phospho-D-gluconate. Reaction R02035. No gene is listed for this step.
(3) 6-Phospho-D-gluconate <=> D-Ribulose 5-phosphate. Reaction R01528 or R10221. No gene is listed for this step.
(4) D-Ribulose 5-phosphate <=> D-Xylulose 5-phosphate. Reaction R01529 (rpe), as in step 13 of module M00165.
(5) From the product of step 3: D-Ribulose 5-phosphate <=> D-Ribose 5-phosphate. Reaction R01056 (rpiA), as in step 12 of module M00165.
(6) D-Ribose 5-phosphate + D-Xylulose 5-phosphate <=> Sedoheptulose 7-phosphate + D-Glyceraldehyde 3-phosphate. Reaction R01641 (tkt), as in step 11 of module M00165.
(7) Sedoheptulose 7-phosphate + D-Glyceraldehyde 3-phosphate <=> D-Erythrose 4-phosphate + D-Fructose 6-phosphate. Reaction R08575. No gene is listed for this step.
(8) D-Erythrose 4-phosphate + D-Xylulose 5-phosphate <=> D-Fructose 6-phosphate + D-Glyceraldehyde 3-phosphate. Reaction R01067 (tkt), as in step 7 of module M00165.
(9) D-Fructose 6-phosphate <=> alpha-D-Glucose 6-phosphate. alpha-D-Glucose 6-phosphate <=> D-Fructose 6-phosphate (R13199, EC 5.3.1.9). Catalysed by glucose-6-phosphate isomerase: pgi (SMULJ23_1661).
(10) alpha-D-Glucose 6-phosphate <=> beta-D-Glucose 6-phosphate (R02739, EC 5.3.1.9). Catalysed by glucose-6-phosphate isomerase: pgi.

C4-dicarboxylic acid cycle, phosphoenolpyruvate carboxykinase type (module M00170, partly present)
(1) Phosphoenolpyruvate <=> Oxaloacetate. Orthophosphate + Oxaloacetate <=> H2O + Phosphoenolpyruvate + CO2 (R00345, EC 4.1.1.31). Catalysed by phosphoenolpyruvate carboxylase: capP (SMULJ23_1291).
(2) Oxaloacetate <=> L-Aspartate. Reaction R00355. No gene is listed for this step.
(3) L-Aspartate <=> Oxaloacetate. Reaction R00355. No gene is listed for this step.
(4) Oxaloacetate <=> Phosphoenolpyruvate. ATP + Oxaloacetate <=> ADP + Phosphoenolpyruvate + CO2 (R00341, EC 4.1.1.49). Catalysed by phosphoenolpyruvate carboxykinase (ATP): pckA (SMULJ23_0715).

Further reactions
  Acetyl-CoA <=> Malonyl-CoA. ATP + Acetyl-CoA + HCO3- <=> ADP + Orthophosphate + Malonyl-CoA (R00742, EC 6.4.1.2). Catalysed by acetyl-CoA carboxylase, biotin carboxylase subunit: accC (SMULJ23_0402); acetyl-CoA carboxylase carboxyl transferase subunit alpha: accA (SMULJ23_0404); acetyl-CoA carboxylase carboxyl transferase subunit beta: accD (SMULJ23_0403); acetyl-CoA carboxylase biotin carboxyl carrier protein: bccP (SMULJ23_0400).
  2-Hydroxymuconate <=> gamma-Oxalocrotonate (R03966, EC 5.3.2.6). Catalysed by 4-oxalocrotonate tautomerase: xylH (SMULJ23_0948).
  Acetaldehyde <=> Acetyl-CoA. Acetaldehyde + CoA + NAD+ <=> Acetyl-CoA + NADH + H+ (R00228, EC 1.2.1.10). Catalysed by acetaldehyde dehydrogenase / alcohol dehydrogenase: adhE (SMULJ23_0123).
  2-Hydroxy-5-methyl-cis,cis-muconate <=> 2-Oxo-5-methyl-cis-muconate (R05389, EC 5.3.2.6). Catalysed by 4-oxalocrotonate tautomerase: xylH.
  2-Oxoglutarate <=> Isocitrate. Isocitrate + NADP+ <=> 2-Oxoglutarate + CO2 + NADPH + H+ (R00267, EC 1.1.1.42). Catalysed by isocitrate dehydrogenase: idh (SMULJ23_1320).
  Isocitrate <=> cis-Aconitate. Isocitrate <=> cis-Aconitate + H2O (R01900, EC 4.2.1.3). Catalysed by aconitate hydratase: citB (SMULJ23_1322).
  cis-Aconitate <=> Citrate. Citrate <=> cis-Aconitate + H2O (R01325, EC 4.2.1.3). Catalysed by aconitate hydratase: citB.
  Oxaloacetate + Acetyl-CoA <=> Citrate. Citrate + CoA <=> Acetyl-CoA + H2O + Oxaloacetate (R00351, EC 2.3.3.1, 2.3.3.5). Catalysed by citrate synthase: citZ (SMULJ23_1321).
  Isocitrate <=> Oxalosuccinate. Isocitrate + NADP+ <=> Oxalosuccinate + NADPH + H+ (R01899, EC 1.1.1.42). Catalysed by isocitrate dehydrogenase: idh.
  Oxalosuccinate <=> 2-Oxoglutarate. Oxalosuccinate <=> 2-Oxoglutarate + CO2 (R00268, EC 1.1.1.42). Catalysed by isocitrate dehydrogenase: idh.
  2-Oxoglutarate <=> L-Glutamate. L-Glutamate + NADP+ + H2O <=> 2-Oxoglutarate + Ammonia + NADPH + H+ (R00248, EC 1.4.1.13, 1.4.1.4). Catalysed by glutamate dehydrogenase (NADP+): gdh (SMULJ23_1109); glutamate synthase (NADPH) large chain: gltA (SMULJ23_1611); glutamate synthase (NADPH) small chain: gltD (SMULJ23_1610).
  5-Oxopentanoate <=> Glutarate. 5-Oxopentanoate + NAD+ + H2O <=> Glutarate + NADH + H+ (R02401, EC 1.2.1.20). Catalysed by succinate-semialdehyde dehydrogenase / glutarate-semialdehyde dehydrogenase: gabD (SMULJ23_1887).
  L-Lysine <=> D-Lysine (R00460, EC 5.1.1.10). Catalysed by amino-acid racemase: SMULJ23_0043.
  Glycine <=> L-Serine. 5,10-Methylenetetrahydrofolate + Glycine + H2O <=> Tetrahydrofolate + L-Serine (R00945, EC 2.1.2.1). Catalysed by glycine hydroxymethyltransferase: glyA (SMULJ23_0953).
  D-Glycerate <=> 2-Phospho-D-glycerate. D-Glycerate + ATP <=> 2-Phospho-D-glycerate + ADP (R08572, EC 2.7.1.165). Catalysed by glycerate 2-kinase: grk (SMULJ23_0802).
  2-Phospho-D-glycerate <=> Phosphoenolpyruvate. 2-Phospho-D-glycerate <=> Phosphoenolpyruvate + H2O (R00658, EC 4.2.1.11). Catalysed by enolase 1/2/3: eno (SMULJ23_0806).
  Formate + Tetrahydrofolate <=> 10-Formyltetrahydrofolate. Tetrahydrofolate + Formate + ATP <=> ADP + Orthophosphate + 10-Formyltetrahydrofolate (R00943, EC 6.3.4.3). Catalysed by formate--tetrahydrofolate ligase: fthS (SMULJ23_0962).
  10-Formyltetrahydrofolate <=> 5,10-Methenyltetrahydrofolate. 5,10-Methenyltetrahydrofolate + H2O <=> 10-Formyltetrahydrofolate + H+ (R01655, EC 3.5.4.9). Catalysed by methylenetetrahydrofolate dehydrogenase (NADP+) / methenyltetrahydrofolate cyclohydrolase: folD (SMULJ23_1412), folD (SMULJ23_1420).
  5,10-Methenyltetrahydrofolate <=> 5,10-Methylenetetrahydrofolate. 5,10-Methylenetetrahydrofolate + NADP+ <=> 5,10-Methenyltetrahydrofolate + NADPH (R01220, EC 1.5.1.5). Catalysed by methylenetetrahydrofolate dehydrogenase (NADP+) / methenyltetrahydrofolate cyclohydrolase: folD.
  5,10-Methylenetetrahydrofolate <=> 5-Methyltetrahydrofolate. 5-Methyltetrahydrofolate + NAD+ <=> 5,10-Methylenetetrahydrofolate + NADH + H+ (R07168, EC 1.5.1.54). Catalysed by methionine synthase / methylenetetrahydrofolate reductase (NADH): yitJ (SMULJ23_1139).
  L-Aspartate <=> 4-Phospho-L-aspartate. ATP + L-Aspartate <=> ADP + 4-Phospho-L-aspartate (R00480, EC 2.7.2.4). Catalysed by aspartate kinase: akh (SMULJ23_0390).
  4-Phospho-L-aspartate <=> L-Aspartate 4-semialdehyde. L-Aspartate 4-semialdehyde + Orthophosphate + NADP+ <=> 4-Phospho-L-aspartate + NADPH + H+ (R02291, EC 1.2.1.11). Catalysed by aspartate-semialdehyde dehydrogenase: asd (SMULJ23_1042).
  D-Fructose 6-phosphate <=> D-Fructose 1,6-bisphosphate. ATP + D-Fructose 6-phosphate <=> ADP + D-Fructose 1,6-bisphosphate (R00756, EC 2.7.1.11). Catalysed by 6-phosphofructokinase 1: pfkA (SMULJ23_0854).
  (Z)-But-2-ene-1,2,3-tricarboxylate <=> (2S,3R)-3-Hydroxybutane-1,2,3-tricarboxylate. (2S,3R)-3-Hydroxybutane-1,2,3-tricarboxylate <=> (Z)-But-2-ene-1,2,3-tricarboxylate + H2O (R04425, EC 4.2.1.99). Catalysed by aconitate hydratase A / 2-methylisocitrate dehydratase: citB.
  Pyruvate <=> Phosphoenolpyruvate. ATP + Pyruvate <=> ADP + Phosphoenolpyruvate (R00200, EC 2.7.1.40). Catalysed by pyruvate kinase: pykF (SMULJ23_0855).
  Pyruvate <=> Acetyl-CoA. Pyruvate + CoA + NAD+ <=> Acetyl-CoA + CO2 + NADH + H+ (R00209, EC 1.2.1.104). Catalysed by pyruvate dehydrogenase E1 component subunit alpha: adhA (SMULJ23_0105); pyruvate dehydrogenase E1 component subunit beta: adhB (SMULJ23_0106); dihydrolipoyl dehydrogenase: adhD (SMULJ23_0108), pdhD (SMULJ23_0685); pyruvate dehydrogenase E2 component (dihydrolipoyllysine-residue acetyltransferase): adhC (SMULJ23_0107), pdhC (SMULJ23_0688).
  Pyruvate <=> Acetyl-CoA. Acetyl-CoA + Formate <=> CoA + Pyruvate (R00212, EC 2.3.1.54). Catalysed by formate C-acetyltransferase: pf1 (SMULJ23_1577).
  Succinate semialdehyde <=> Succinate. Succinate semialdehyde + NAD+ + H2O <=> Succinate + NADH + H+ (R00713, EC 1.2.1.16). Catalysed by succinate-semialdehyde dehydrogenase / glutarate-semialdehyde dehydrogenase: gabD.
  Succinate semialdehyde <=> Succinate. Succinate semialdehyde + NADP+ + H2O <=> Succinate + NADPH + H+ (R00714, EC 1.2.1.16, 1.2.1.79). Catalysed by succinate-semialdehyde dehydrogenase / glutarate-semialdehyde dehydrogenase: gabD.
  L-Glutamate <=> L-Glutamine. 2 L-Glutamate + NADP+ <=> L-Glutamine + 2-Oxoglutarate + NADPH + H+ (R00114, EC 1.4.1.13). Catalysed by glutamate synthase (NADPH) large chain: gltA; glutamate synthase (NADPH) small chain: gltD.
  2-Oxoglutarate <=> Succinyl-CoA. 2-Oxoglutarate + CoA + NAD+ <=> Succinyl-CoA + CO2 + NADH + H+ (R08549, EC 1.2.1.105). Catalysed by dihydrolipoyl dehydrogenase: adhD, pdhD.
  3-Phospho-D-glycerate <=> 3-Phosphonooxypyruvate. 3-Phospho-D-glycerate + NAD+ <=> 3-Phosphonooxypyruvate + NADH + H+ (R01513, EC 1.1.1.95). Catalysed by D-3-phosphoglycerate dehydrogenase / 2-oxoglutarate reductase: serA (SMULJ23_0480).
  D-Glyceraldehyde 3-phosphate <=> 3-Phospho-D-glycerate. D-Glyceraldehyde 3-phosphate + NADP+ + H2O <=> 3-Phospho-D-glycerate + NADPH + H+ (R01058, EC 1.2.1.9). Catalysed by glyceraldehyde-3-phosphate dehydrogenase (NADP+): gapN (SMULJ23_1316).
  D-Ribose 5-phosphate <=> 5-Phospho-alpha-D-ribose 1-diphosphate. ATP + D-Ribose 5-phosphate <=> AMP + 5-Phospho-alpha-D-ribose 1-diphosphate (R01049, EC 2.7.6.1). Catalysed by ribose-phosphate pyrophosphokinase: prs (SMULJ23_0019), krpS (SMULJ23_0984).
  Glutaconyl-1-CoA <=> Crotonoyl-CoA. Glutaconyl-1-CoA <=> Crotonoyl-CoA + CO2 (R03028, EC 1.3.8.6, 7.2.4.5). Catalysed by carboxybiotin decarboxylase: oadB (SMULJ23_1015); glutaconyl-CoA/methylmalonyl-CoA decarboxylase subunit gamma: bcc (SMULJ23_1016).
  L-Serine <=> O-Acetyl-L-serine. L-Serine + Acetyl-CoA <=> O-Acetyl-L-serine + CoA (R00586, EC 2.3.1.30). Catalysed by serine O-acetyltransferase: cysE (SMULJ23_0127).
  Hydrogen sulfide + O-Acetyl-L-serine <=> Acetate + L-Cysteine. O-Acetyl-L-serine + Hydrogen sulfide <=> L-Cysteine + Acetate (R00897, EC 2.5.1.47). Catalysed by cysteine synthase: cysK (SMULJ23_1495).
  L-Serine <=> 5,10-Methylenetetrahydromethanopterin. L-Serine + 5,6,7,8-Tetrahydromethanopterin <=> 5,10-Methylenetetrahydromethanopterin + Glycine + H2O (R09099, EC 2.1.2.1). Catalysed by glycine hydroxymethyltransferase: glyA.
  2-Phospho-D-glycerate <=> 3-Phospho-D-glycerate (R01518, EC 5.4.2.11). Catalysed by 2,3-bisphosphoglycerate-dependent phosphoglycerate mutase: pmgY (SMULJ23_1389).
  alpha-D-Glucose 6-phosphate <=> beta-D-Fructose 6-phosphate (R02740, EC 5.3.1.9). Catalysed by glucose-6-phosphate isomerase: pgi.
  S-(Hydroxymethyl)glutathione <=> S-Formylglutathione. S-(Hydroxymethyl)glutathione + NAD+ <=> S-Formylglutathione + NADH + H+ (R06983, EC 1.1.1.284). Catalysed by S-(hydroxymethyl)glutathione dehydrogenase / alcohol dehydrogenase: adh1 (SMULJ23_0099).
  S-Formylglutathione <=> Formate. S-Formylglutathione + H2O <=> Formate + Glutathione (R00527, EC 3.1.2.12). Catalysed by S-formylglutathione hydrolase: SMULJ23_0098.
  L-Aspartate 4-semialdehyde <=> (2S,4S)-4-Hydroxy-2,3,4,5-tetrahydrodipicolinate. L-Aspartate 4-semialdehyde + Pyruvate <=> (2S,4S)-4-Hydroxy-2,3,4,5-tetrahydrodipicolinate + H2O (R10147, EC 4.3.3.7). Catalysed by 4-hydroxy-tetrahydrodipicolinate synthase: dapA (SMULJ23_1041).
  Ammonia <=> L-Glutamine. ATP + L-Glutamate + Ammonia <=> ADP + Orthophosphate + L-Glutamine (R00253, EC 6.3.1.2). Catalysed by glutamine synthetase: glnA (SMULJ23_1612).
  Acrylic acid <=> Acrylamide. Acrylic acid + Ammonia <=> Acrylamide + H2O (R05551, EC 3.5.1.4). Catalysed by amidase: nylA (SMULJ23_0835).
  3'-Phosphoadenylyl sulfate <=> Adenylyl sulfate. 3'-Phosphoadenylyl sulfate + H2O <=> Adenylyl sulfate + Orthophosphate (R00508, EC 3.1.3.7). Catalysed by bifunctional oligoribonuclease and PAP phosphatase NrnA: SMULJ23_0758.
  O-Succinyl-L-homoserine + Hydrogen sulfide <=> L-Homocysteine + Succinate (R01288, EC 2.5.1.48). Catalysed by cystathionine gamma-synthase: metB (SMULJ23_0458).
  Carbamoyl phosphate <=> Ammonia + CO2. ATP + Ammonia + HCO3- <=> ADP + Carbamoyl phosphate + H2O (R00150, EC 2.7.2.2). Catalysed by carbamate kinase: arcC (SMULJ23_1704), arcC (SMULJ23_1838).
  D-Glucose 1-phosphate <=> UDP-glucose. UTP + D-Glucose 1-phosphate <=> Diphosphate + UDP-glucose (R00289, EC 2.7.7.9). Catalysed by UTP--glucose-1-phosphate uridylyltransferase: galU (SMULJ23_1648).
  O-Phospho-L-serine <=> L-Serine. O-Phospho-L-serine + H2O <=> L-Serine + Orthophosphate (R00582, EC 3.1.3.3). Catalysed by phosphoserine phosphatase: serB (SMULJ23_0782).
  Ethanol <=> Acetaldehyde. Ethanol + NAD+ <=> Acetaldehyde + NADH + H+ (R00754, EC 1.1.1.1). Catalysed by S-(hydroxymethyl)glutathione dehydrogenase / alcohol dehydrogenase: adh1; acetaldehyde dehydrogenase / alcohol dehydrogenase: adhE.
  D-Fructose 1-phosphate <=> Glycerone phosphate. D-Fructose 1-phosphate <=> Glycerone phosphate + D-Glyceraldehyde (R02568, EC 4.1.2.13). Catalysed by fructose-bisphosphate aldolase, class II: fba, fbaA.
  beta-D-Glucose <=> beta-D-Glucose 6-phosphate. ATP + beta-D-Glucose <=> ADP + beta-D-Glucose 6-phosphate (R01600, EC 2.7.1.2). Catalysed by glucokinase: glk (SMULJ23_1446).
  alpha-D-Glucose <=> alpha-D-Glucose 6-phosphate. ATP + alpha-D-Glucose <=> ADP + alpha-D-Glucose 6-phosphate (R01786, EC 2.7.1.2). Catalysed by glucokinase: glk.
  D-Glucose 1-phosphate <=> alpha-D-Glucose 6-phosphate (R00959, EC 5.4.2.2). Catalysed by phosphoglucomutase: pgm (SMULJ23_0958).
  Butanal <=> Butanoyl-CoA. Butanal + CoA + NAD+ <=> Butanoyl-CoA + NADH + H+ (R01172, EC 1.2.1.10). Catalysed by acetaldehyde dehydrogenase / alcohol dehydrogenase: adhE.
  Benzoyl phosphate <=> Benzoate. Benzoyl phosphate + H2O <=> Benzoate + Orthophosphate (R01421, EC 3.6.1.7). Catalysed by acylphosphatase: acyP (SMULJ23_0412).
  L-Homoserine <=> O-Phospho-L-homoserine. ATP + L-Homoserine <=> ADP + O-Phospho-L-homoserine (R01771, EC 2.7.1.39). Catalysed by homoserine kinase: thrB (SMULJ23_1063).
  O-Phospho-L-homoserine <=> L-Threonine. O-Phospho-L-homoserine + H2O <=> L-Threonine + Orthophosphate (R01466, EC 4.2.3.1). Catalysed by threonine synthase: thrC (SMULJ23_0056).
  L-Homoserine <=> L-Aspartate 4-semialdehyde. L-Homoserine + NAD+ <=> L-Aspartate 4-semialdehyde + NADH + H+ (R01773, EC 1.1.1.3). Catalysed by homoserine dehydrogenase: hom (SMULJ23_1064).
  L-Homoserine <=> L-Aspartate 4-semialdehyde. L-Homoserine + NADP+ <=> L-Aspartate 4-semialdehyde + NADPH + H+ (R01775, EC 1.1.1.3). Catalysed by homoserine dehydrogenase: hom.
  L-Homoserine <=> O-Succinyl-L-homoserine. Succinyl-CoA + L-Homoserine <=> CoA + O-Succinyl-L-homoserine (R01777, EC 2.3.1.46). Catalysed by homoserine O-succinyltransferase/O-acetyltransferase: metA (SMULJ23_0649).
  (S)-Lactate <=> Pyruvate. (S)-Lactate + NAD+ <=> Pyruvate + NADH + H+ (R00703, EC 1.1.1.27). Catalysed by L-lactate dehydrogenase: ldh (SMULJ23_0924).
  (S)-Lactate <=> (S)-Malate. (S)-Malate <=> (S)-Lactate + CO2 (R11074, EC 4.1.1.101). Catalysed by malolactic enzyme: mleS (SMULJ23_0115).
  N-Succinyl-LL-2,6-diaminoheptanedioate <=> LL-2,6-Diaminoheptanedioate. N-Succinyl-LL-2,6-diaminoheptanedioate + H2O <=> Succinate + LL-2,6-Diaminoheptanedioate (R02734, EC 3.5.1.18). Catalysed by succinyl-diaminopimelate desuccinylase: atmC (SMULJ23_0237).
  meso-2,6-Diaminoheptanedioate <=> L-Lysine. meso-2,6-Diaminoheptanedioate <=> L-Lysine + CO2 (R00451, EC 4.1.1.20). Catalysed by diaminopimelate decarboxylase: lysA (SMULJ23_0416).
  D-Fructose <=> D-Fructose 1-phosphate. Protein N(pi)-phospho-L-histidine + D-Fructose <=> Protein histidine + D-Fructose 1-phosphate (R03232, EC 2.7.1.202). Catalysed by fructose PTS system EIIA component: SMULJ23_0095; fructose PTS system EIIBC or EIIC component: SMULJ23_0094, fruAB (SMULJ23_1141).
  2-Carboxy-2,5-dihydro-5-oxofuran-2-acetate <=> 2-Oxo-2,3-dihydrofuran-5-acetate. 2-Carboxy-2,5-dihydro-5-oxofuran-2-acetate <=> 2-Oxo-2,3-dihydrofuran-5-acetate + CO2 (R03470, EC 4.1.1.44). Catalysed by 4-carboxymuconolactone decarboxylase: SMULJ23_1312.
  O-Phospho-L-serine <=> 3-Phosphonooxypyruvate. O-Phospho-L-serine + 2-Oxoglutarate <=> 3-Phosphonooxypyruvate + L-Glutamate (R04173, EC 2.6.1.52). Catalysed by phosphoserine aminotransferase: serC (SMULJ23_0477).
  2,3,4,5-Tetrahydrodipicolinate <=> (2S,4S)-4-Hydroxy-2,3,4,5-tetrahydrodipicolinate. 2,3,4,5-Tetrahydrodipicolinate + NAD+ + H2O <=> (2S,4S)-4-Hydroxy-2,3,4,5-tetrahydrodipicolinate + NADH + H+ (R04198, EC 1.17.1.8). Catalysed by 4-hydroxy-tetrahydrodipicolinate reductase: dapB (SMULJ23_1118).
  2,3,4,5-Tetrahydrodipicolinate <=> (2S,4S)-4-Hydroxy-2,3,4,5-tetrahydrodipicolinate. 2,3,4,5-Tetrahydrodipicolinate + NADP+ + H2O <=> (2S,4S)-4-Hydroxy-2,3,4,5-tetrahydrodipicolinate + NADPH + H+ (R04199, EC 1.17.1.8). Catalysed by 4-hydroxy-tetrahydrodipicolinate reductase: dapB.
  2,3,4,5-Tetrahydrodipicolinate <=> N-Succinyl-2-L-amino-6-oxoheptanedioate. Succinyl-CoA + 2,3,4,5-Tetrahydrodipicolinate + H2O <=> CoA + N-Succinyl-2-L-amino-6-oxoheptanedioate (R04365, EC 2.3.1.117). Catalysed by 2,3,4,5-tetrahydropyridine-2,6-dicarboxylate N-succinyltransferase: dapD (SMULJ23_1653).
  N-Succinyl-LL-2,6-diaminoheptanedioate <=> N-Succinyl-2-L-amino-6-oxoheptanedioate. N-Succinyl-LL-2,6-diaminoheptanedioate + 2-Oxoglutarate <=> N-Succinyl-2-L-amino-6-oxoheptanedioate + L-Glutamate (R04475, EC 2.6.1.17). Catalysed by acetylornithine/N-succinyldiaminopimelate aminotransferase: argD (SMULJ23_1326).
  trans-3-Chloro-2-propene-1-ol <=> trans-3-Chloroallyl aldehyde. trans-3-Chloro-2-propene-1-ol + NAD+ <=> trans-3-Chloroallyl aldehyde + NADH + H+ (R05233, EC 1.1.1.1). Catalysed by S-(hydroxymethyl)glutathione dehydrogenase / alcohol dehydrogenase: adh1; acetaldehyde dehydrogenase / alcohol dehydrogenase: adhE.
  cis-3-Chloro-2-propene-1-ol <=> cis-3-Chloroallyl aldehyde. cis-3-Chloro-2-propene-1-ol + NAD+ <=> cis-3-Chloroallyl aldehyde + NADH + H+ (R05234, EC 1.1.1.1). Catalysed by S-(hydroxymethyl)glutathione dehydrogenase / alcohol dehydrogenase: adh1; acetaldehyde dehydrogenase / alcohol dehydrogenase: adhE.
  1-Hydroxymethylnaphthalene <=> 1-Naphthaldehyde. 1-Hydroxymethylnaphthalene + NAD+ <=> 1-Naphthaldehyde + NADH + H+ (R06917, EC 1.1.1.1). Catalysed by S-(hydroxymethyl)glutathione dehydrogenase / alcohol dehydrogenase: adh1; acetaldehyde dehydrogenase / alcohol dehydrogenase: adhE.
  (2-Naphthyl)methanol <=> 2-Naphthaldehyde. (2-Naphthyl)methanol + NAD+ <=> 2-Naphthaldehyde + NADH + H+ (R06927, EC 1.1.1.1). Catalysed by S-(hydroxymethyl)glutathione dehydrogenase / alcohol dehydrogenase: adh1; acetaldehyde dehydrogenase / alcohol dehydrogenase: adhE.
  2-Phenylacetamide <=> Phenylacetic acid. 2-Phenylacetamide + H2O <=> Phenylacetic acid + Ammonia (R02540, EC 3.5.1.4). Catalysed by amidase: nylA.
  Benzamide <=> Benzoate. Benzamide + H2O <=> Benzoate + Ammonia (R05590, EC 3.5.1.4). Catalysed by amidase: nylA.

Modules complete in this genome
  Ascorbate degradation, ascorbate => D-xylulose-5P (M00550)
  Phosphate acetyltransferase-acetate kinase pathway, acetyl-CoA => acetate (M00579)
